AGORA2 Staphylococcus epidermidis NIH051668: Fatty acid oxidation
Organism: Staphylococcus epidermidis NIH051668
22 reactions and 16 genes.

1. acetyl-CoA C-acyltransferase (butanoyl-CoA) (r), EC 2.3.1.16
   Acetyl-CoA + Butanoyl-CoA <=> 3-Oxohexanoyl-CoA + Coenzyme A  (cytosol)
   Genes: (HMPREF1386_RS12350 or HMPREF1386_RS02555) or (HMPREF1386_RS02555 or HMPREF1386_RS12350 or WP_002484642.1)
   MetaNetX MNXR343

2. acetyl-CoA C-acyltransferase (hexanoyl-CoA) (r), EC 2.3.1.16
   Acetyl-CoA + Hexanoyl-CoA (n-C6:0CoA) <=> 3-Oxooctanoyl-CoA + Coenzyme A  (cytosol)
   Genes: HMPREF1386_RS02555 or HMPREF1386_RS12350
   MetaNetX MNXR344

3. acetyl-CoA C-acyltransferase (octanoyl-CoA) (r), EC 2.3.1.16
   Acetyl-CoA + Octanoyl-CoA (n-C8:0CoA) <=> 3-Oxodecanoyl-CoA + Coenzyme A  (cytosol)
   Genes: HMPREF1386_RS12350 or HMPREF1386_RS02555
   MetaNetX MNXR345

4. acetyl-CoA C-acyltransferase (decanoyl-CoA) (r), EC 2.3.1.16
   Acetyl-CoA + Decanoyl-CoA (n-C10:0CoA) <=> 3-Oxododecanoyl-CoA + Coenzyme A  (cytosol)
   Genes: HMPREF1386_RS02555 or HMPREF1386_RS12350
   MetaNetX MNXR346

5. acetyl-CoA C-acyltransferase (dodecanoyl-CoA) (r), EC 2.3.1.16
   Acetyl-CoA + Dodecanoyl-CoA (n-C12:0CoA) <=> 3-Oxotetradecanoyl-CoA + Coenzyme A  (cytosol)
   Genes: HMPREF1386_RS02555 or HMPREF1386_RS12350
   MetaNetX MNXR347

6. acetyl-CoA C-acyltransferase (tetradecanoyl-CoA) (r), EC 2.3.1.16
   Acetyl-CoA + Tetradecanoyl-CoA (n-C14:0CoA) <=> 3-oxopalmitoyl-CoA(4-) + Coenzyme A  (cytosol)
   Genes: HMPREF1386_RS02555 or HMPREF1386_RS12350
   MetaNetX MNXR348

7. O-Acylcarnitine acylhydrolase
   Water + O-Acylcarnitine <=> R total + L-Carnitine + proton  (cytosol)
   Genes: HMPREF1386_RS01915

8. Acetyl Coenzyme A Carboxylase, EC 6.4.1.2
   Acetyl-CoA + ATP + Bicarbonate => ADP + proton + Malonyl-CoA + hydrogenphosphate  (cytosol)
   Genes: HMPREF1386_RS07720 or HMPREF1386_RS07715
   Rhea 11311; KEGG R00742; MetaNetX MNXR95219

9. Malonyl Coenzyme A-Acp Transacylase, EC 2.3.1.85
   acyl carrier protein + Malonyl-CoA <=> Coenzyme A + Malonyl-[acyl-carrier protein]  (cytosol)
   Genes: WP_002469385.1 or HMPREF1386_RS09735
   MetaNetX MNXR35619

10. Acetyl Coenzyme A Acp Transacylase, EC 2.3.1.38
   acyl carrier protein + Acetyl-CoA <=> Acetyl-ACP + Coenzyme A  (cytosol)
   Genes: HMPREF1386_RS10795 and HMPREF1386_RS10790
   MetaNetX MNXR35617

11. fatty-acid-CoA thioesterase (hexadecanoate), EC 3.1.2.2, 3.1.2.22
   Water + Palmitoyl-CoA (n-C16:0CoA) => Coenzyme A + proton + Hexadecanoate (n-C16:0)  (cytosol)
   Genes: WP_001831194.1
   Rhea 16648; KEGG R01274; MetaNetX MNXR99131

12. fatty-acid-CoA thioesterase (octadecanoate), EC 3.1.2.2
   Water + Stearoyl-CoA (n-C18:0CoA) => Coenzyme A + proton + octadecanoate (n-C18:0)  (cytosol)
   Genes: WP_001831194.1
   Rhea 30142; KEGG R08174; MetaNetX MNXR99133

13. fatty-acid-CoA thioesterase (octadecenoate)
   Water + Octadecenoyl-CoA (n-C18:1CoA) => Coenzyme A + proton + octadecenoate (n-C18:1)  (cytosol)
   Genes: WP_001831194.1
   MetaNetX MNXR99134

14. (3S)-3-Hydroxyacyl-CoA:NAD+ oxidoreductase
   (S)-3-Hydroxyacyl-CoA + Nicotinamide adenine dinucleotide <=> 3-Oxoacyl-CoA + proton + Nicotinamide adenine dinucleotide - reduced  (cytosol)
   Genes: HMPREF1386_RS05565 or HMPREF1386_RS03750 or EQW00_RS03020 [WP_002438397.1]

15. Palmitoyl Coenzyme A Hydrolase, EC 3.1.2.2
   Water + alpha-Linolenoyl-CoA => Coenzyme A + proton + alpha-linolenate  (cytosol)
   Genes: WP_001831194.1

16. Palmitoyl Coenzyme A Hydrolase, EC 3.1.2.2
   Water + timnodonyl coenzyme A => Coenzyme A + proton + timnodonic acid C20:5, n-3  (cytosol)
   Genes: WP_001831194.1

17. Palmitoyl Coenzyme A Hydrolase, EC 3.1.2.2
   cervonyl coenzyme A + Water => Coenzyme A + cervonic acid, C22:6 n-3 + proton  (cytosol)
   Genes: WP_001831194.1

18. Palmitoyl Coenzyme A Hydrolase, EC 3.1.2.2
   Water + linoleic coenzyme A => Coenzyme A + proton + linoleate  (cytosol)
   Genes: WP_001831194.1

19. Palmitoyl Coenzyme A Hydrolase, EC 3.1.2.2
   Water + gamma-linolenoyl-CoA(4-) => Coenzyme A + proton + gamma-linolenate  (cytosol)
   Genes: WP_001831194.1

20. Palmitoyl Coenzyme A Hydrolase, EC 3.1.2.2
   dihomo-gamma-linolenyl coenzyme A + Water => Coenzyme A + dihomo-gamma-linolenic acid (n-6) + proton  (cytosol)
   Genes: WP_001831194.1

21. Palmitoyl Coenzyme A Hydrolase, EC 3.1.2.2
   arachidonoyl-CoA(4-) + Water => arachidonate + Coenzyme A + proton  (cytosol)
   Genes: WP_001831194.1

22. Palmitoyl-CoA:retinol O-acyltransferase
   O2 + Palmitoyl-CoA (n-C16:0CoA) + All-trans-Retinol => Retinyl Palmitate + Coenzyme A + Water  (cytosol)
   Genes: pta [WP_001832032.1] or HMPREF1386_RS12285